Path2Models BMID000000140277: Nitrogen metabolism
Organism: Streptomyces violaceusniger Tu 4113
18 reactions and 42 genes.
The model assigns no subsystems; reactions are grouped by the KEGG pathway of their KEGG reaction, so a group may be only a fragment of its pathway. Arrows are two-way because the pipeline did not curate directions.

1. L-Glutamate:ammonia ligase (ADP-forming), EC 6.3.1.2
   H(+) + L-glutamine zwitterion + ADP + phosphate ⇌ NH4(+) + ATP + L-glutamate  (intracellular)
   Genes: Strvi_2893 or Strvi_3732 or Strvi_5941 or Strvi_7274 or Strvi_7324 or Strvi_1573 or MetaCyc_GHK6_2680_MONOMER or MetaCyc_GHK6_3526_MONOMER or MetaCyc_GHK6_5737_MONOMER or MetaCyc_GHK6_7076_MONOMER or MetaCyc_GHK6_7126_MONOMER

2. L-Glutamate:NADP+ oxidoreductase (transaminating), EC 1.4.1.13
   H(+) + 2-oxoglutarate + L-glutamine zwitterion + NADPH ⇌ NADP(+) + 2 L-glutamate  (intracellular)
   Genes: Strvi_4078 or Strvi_7103 or Strvi_7104 or Strvi_6204 or Strvi_8390 or Strvi_9062 or Strvi_3221 or Strvi_4221 or Strvi_5603 or Strvi_9472

3. L-glutamate:NAD+ oxidoreductase (transaminating), EC 1.4.1.14
   H(+) + NADH(2-) + 2-oxoglutarate + L-glutamine zwitterion ⇌ NAD(+) + 2 L-glutamate  (intracellular)
   Genes: Strvi_4078 or Strvi_7103 or Strvi_7104 or Strvi_6204 or Strvi_8390 or Strvi_9062 or Strvi_3221 or Strvi_4221 or Strvi_5603 or Strvi_9472

4. L-glutamate:NAD+ oxidoreductase (deaminating), EC 1.4.1.2, 1.4.1.3, 1.4.1.4
   H2O + NAD(+) + L-glutamate ⇌ H(+) + NADH(2-) + NH4(+) + 2-oxoglutarate  (intracellular)
   Genes: Strvi_8390 or Strvi_6204 or Strvi_9062 or Strvi_4078 or Strvi_7103 or Strvi_7104 or MetaCyc_GHK6_8207_MONOMER

5. L-Glutamate:NADP+ oxidoreductase (deaminating), EC 1.4.1.13, 1.4.1.2, 1.4.1.3, 1.4.1.4
   H2O + NADP(+) + L-glutamate ⇌ H(+) + NH4(+) + 2-oxoglutarate + NADPH  (intracellular)
   Genes: Strvi_6204 or Strvi_9062 or Strvi_4078 or Strvi_7103 or Strvi_7104 or Strvi_8390

6. L-glutamate:ferredoxin oxidoreductase (transaminating), EC 1.4.7.1
   2 H(+) + 2 reduced ferredoxin + 2-oxoglutarate + L-glutamine zwitterion ⇌ 2 oxidized ferredoxin + 2 L-glutamate  (intracellular)
   Genes: MetaCyc_GHK6_4278_MONOMER or MetaCyc_GHK6_6906_MONOMER

7. nitrite:ferredoxin oxidoreductase, EC 1.7.7.2
   nitrite + 2 oxidized ferredoxin + H2O ⇌ 2 reduced ferredoxin + nitrate  (intracellular)
   Genes: Strvi_7640

8. Ammonia:ferredoxin oxidoreductase, EC 1.7.7.1
   7 H(+) + nitrite + 6 reduced ferredoxin ⇌ NH4(+) + 6 oxidized ferredoxin + 2 H2O  (intracellular)
   Genes: Strvi_7660 or Strvi_7661 or Strvi_7662

9. NIRBD-RXN.c, EC 1.6.6.-, 1.7.1.4
   5 H(+) + 3 NADH(2-) + nitrite ⇌ NH4(+) + 2 H2O + 3 NAD(+)  (intracellular)
   Genes: Strvi_7660 or Strvi_7661 or Strvi_7662

10. nitrite:NAD+ oxidoreductase, EC 1.17.3.2, 1.7.1.1, 1.7.1.2
   H(+) + NADH(2-) + nitrate ⇌ nitrite + H2O + NAD(+)  (intracellular)
   Genes: Strvi_7640

11. nitrite:acceptor oxidoreductase, EC 1.7.99.4
   nitrite + H2O + an oxidized electron acceptor ⇌ nitrate + AH2  (intracellular)
   Genes: Strvi_7640

12. nitrite:NADP+ oxidoreductase, EC 1.7.1.1, 1.7.1.2, 1.7.1.3
   H(+) + nitrate + NADPH ⇌ nitrite + H2O + NADP(+)  (intracellular)
   Genes: Strvi_7640

13. Nitrite reductase (NAD(P)H), EC 1.7.1.4
   5 H(+) + nitrite + 3 NADPH ⇌ NH4(+) + 2 H2O + 3 NADP(+)  (intracellular)
   Genes: Strvi_7660 or Strvi_7661 or Strvi_7662 or MetaCyc_GHK6_7468_MONOMER or MetaCyc_GHK6_7469_MONOMER

14. ammonia:ferricytochrome-c oxidoreductase, EC 1.7.2.2
   6 H(+) + nitrite + 6 ferrocytochrome c ⇌ NH4(+) + 2 H2O + 6 ferricytochrome c  (intracellular)
   Genes: Strvi_7660 or Strvi_7661 or Strvi_7662

15. Nitrile aminohydrolase, EC 3.5.5.1, 3.5.5.2, 3.5.5.5, 3.5.5.7
   2 H2O + a nitrile ⇌ NH4(+) + fatty acid anion  (intracellular)
   Genes: MetaCyc_GHK6_2262_MONOMER or MetaCyc_GHK6_2885_MONOMER or MetaCyc_GHK6_3972_MONOMER or MetaCyc_GHK6_4079_MONOMER or MetaCyc_GHK6_7089_MONOMER

16. Carbon-dioxide:ammonia ligase (ADP-forming,carbamate-phosphorylating), EC 6.3.4.16
   3 H(+) + carbamoyl phosphate(2-) + 2 ADP + phosphate ⇌ CO(2) + NH4(+) + H2O + 2 ATP  (intracellular)
   Genes: MetaCyc_GHK6_2860_MONOMER or MetaCyc_GHK6_2861_MONOMER

17. carbonate hydro-lyase (carbon-dioxide-forming), EC 1.6.5.4, 4.2.1.1
   H(+) + bicarbonate ⇌ CO(2) + H2O  (intracellular)
   Genes: Strvi_7174 or Strvi_8989 or MetaCyc_GHK6_6976_MONOMER or MetaCyc_GHK6_8812_MONOMER

18. ethylnitronate:oxygen 2-oxidoreductase (nitrite-forming), EC 1.13.12.16
   H(+) + nitrite + H2O + flavin mononucleotide + acetaldehyde ⇌ FMNH2 + nitroethane + dioxygen  (intracellular)
   Genes: Strvi_7843